Pathway: Metabolic pathways - Dolichospermum heterosporum (part 4 of 5)
KEGG pathway dht01100
Organism: Dolichospermum heterosporum (Prokaryotes > Bacteria > Cyanobacteriota > Dolichospermum)
Genes are placed on KEGG's reference pathway by orthology. The organism may not use every step.
Only part of this genome's gene assignments is listed here.

[Further reactions]
2-Phosphoglycolate <=> Glycolate. 2-Phosphoglycolate + H2O <=> Glycolate + Orthophosphate (R01334, EC 3.1.3.18). Catalysed by phosphoglycolate phosphatase: NG743_25420.
Glycolate + Oxygen <=> Glyoxylate + Hydrogen peroxide (R00475, EC 1.1.3.15). Catalysed by glycolate dehydrogenase FAD-linked subunit: glcD (NG743_05615).
Uridine <=> alpha-D-Ribose 1-phosphate. Uridine + Orthophosphate <=> Uracil + alpha-D-Ribose 1-phosphate (R01876, EC 2.4.2.3). Catalysed by uridine phosphorylase: NG743_13165.
GTP <=> 2,5-Diamino-6-(5-phospho-D-ribosylamino)pyrimidin-4(3H)-one. GTP + 4 H2O <=> Formate + 2,5-Diamino-6-(5-phospho-D-ribosylamino)pyrimidin-4(3H)-one + 2 Orthophosphate (R00425, EC 3.5.4.25). Catalysed by 3,4-dihydroxy 2-butanone 4-phosphate synthase / GTP cyclohydrolase II: ribBA (NG743_02040).
2,5-Diamino-6-(5-phospho-D-ribosylamino)pyrimidin-4(3H)-one <=> 5-Amino-6-(5'-phosphoribosylamino)uracil. 2,5-Diamino-6-(5-phospho-D-ribosylamino)pyrimidin-4(3H)-one + H2O <=> 5-Amino-6-(5'-phosphoribosylamino)uracil + Ammonia (R03459, EC 3.5.4.26). Catalysed by diaminohydroxyphosphoribosylaminopyrimidine deaminase / 5-amino-6-(5-phosphoribosylamino)uracil reductase: ribD (NG743_15150).
5-Amino-6-(5'-phosphoribosylamino)uracil <=> 5-Amino-6-(5'-phospho-D-ribitylamino)uracil. 5-Amino-6-(5'-phospho-D-ribitylamino)uracil + NADP+ <=> 5-Amino-6-(5'-phosphoribosylamino)uracil + NADPH + H+ (R03458, EC 1.1.1.193). Catalysed by diaminohydroxyphosphoribosylaminopyrimidine deaminase / 5-amino-6-(5-phosphoribosylamino)uracil reductase: ribD.
D-Ribulose 5-phosphate <=> L-3,4-Dihydroxybutan-2-one 4-phosphate. D-Ribulose 5-phosphate <=> L-3,4-Dihydroxybutan-2-one 4-phosphate + Formate (R07281, EC 4.1.99.12). Catalysed by 3,4-dihydroxy 2-butanone 4-phosphate synthase / GTP cyclohydrolase II: ribBA.
5-Amino-6-(1-D-ribitylamino)uracil + L-3,4-Dihydroxybutan-2-one 4-phosphate <=> 6,7-Dimethyl-8-(D-ribityl)lumazine. 5-Amino-6-(1-D-ribitylamino)uracil + L-3,4-Dihydroxybutan-2-one 4-phosphate <=> 6,7-Dimethyl-8-(D-ribityl)lumazine + 2 H2O + Orthophosphate (R04457, EC 2.5.1.78). Catalysed by 6,7-dimethyl-8-ribityllumazine synthase: ribH (NG743_19970).
Riboflavin <=> FMN. ATP + Riboflavin <=> ADP + FMN (R00549, EC 2.7.1.26). Catalysed by riboflavin kinase / FMN adenylyltransferase: NG743_01045.
FMN <=> FAD. ATP + FMN <=> Diphosphate + FAD (R00161, EC 2.7.7.2). Catalysed by riboflavin kinase / FMN adenylyltransferase: NG743_01045.
1-Deoxy-D-xylulose 5-phosphate + Iminoglycine + Thiocarboxy-[sulfur-carrier protein] <=> 2-[(2R,5Z)-2-Carboxy-4-methylthiazol-5(2H)-ylidene]ethyl phosphate. 1-Deoxy-D-xylulose 5-phosphate + Iminoglycine + Thiocarboxy-[sulfur-carrier protein] <=> 2-[(2R,5Z)-2-Carboxy-4-methylthiazol-5(2H)-ylidene]ethyl phosphate + Sulfur-carrier protein + 2 H2O (R10247, EC 2.8.1.10). Catalysed by thiazole synthase: thiO (NG743_14200).
L-Homoserine <=> O-Succinyl-L-homoserine. Succinyl-CoA + L-Homoserine <=> CoA + O-Succinyl-L-homoserine (R01777, EC 2.3.1.46). Catalysed by homoserine O-acetyltransferase/O-succinyltransferase: metX (NG743_25580).
L-Homoserine <=> O-Phospho-L-homoserine. ATP + L-Homoserine <=> ADP + O-Phospho-L-homoserine (R01771, EC 2.7.1.39). Catalysed by homoserine kinase: thrB (NG743_17420).
L-Homocysteine <=> L-Methionine. 5-Methyltetrahydrofolate + L-Homocysteine <=> Tetrahydrofolate + L-Methionine (R00946, EC 2.1.1.13). Catalysed by 5-methyltetrahydrofolate--homocysteine methyltransferase: metH (NG743_03515).
(Z)-But-2-ene-1,2,3-tricarboxylate <=> (2S,3R)-3-Hydroxybutane-1,2,3-tricarboxylate. (2S,3R)-3-Hydroxybutane-1,2,3-tricarboxylate <=> (Z)-But-2-ene-1,2,3-tricarboxylate + H2O (R04425, EC 4.2.1.99). Catalysed by aconitate hydratase 2 / 2-methylisocitrate dehydratase: acnB.
Oxaloacetate <=> L-Aspartate. L-Aspartate + 2-Oxoglutarate <=> Oxaloacetate + L-Glutamate (R00355, EC 2.6.1.1). Catalysed by aspartate aminotransferase: NG743_26380.
Anthraniloyl-CoA <=> 2-Methylquinolin-4-ol. Anthraniloyl-CoA + 2 Malonyl-CoA <=> 2-Methylquinolin-4-ol + 3 CO2 + 3 CoA (R12049, EC 2.3.1.-). Catalysed by acyl carrier protein: acpP (NG743_10340).
Indoleglycerol phosphate <=> Indole. Indoleglycerol phosphate <=> Indole + D-Glyceraldehyde 3-phosphate (R02340, EC 4.2.1.20). Catalysed by tryptophan synthase alpha chain: trpA; tryptophan synthase beta chain: trpB.
3-Methyl-2-oxobutanoic acid <=> 2-Dehydropantoate. 5,10-Methylenetetrahydrofolate + 3-Methyl-2-oxobutanoic acid + H2O <=> Tetrahydrofolate + 2-Dehydropantoate (R01226, EC 2.1.2.11). Catalysed by 3-methyl-2-oxobutanoate hydroxymethyltransferase: panB (NG743_08525).
Nitrogen <=> Ammonia. 16 ATP + Nitrogen + 8 Reduced ferredoxin + 8 H+ + 16 H2O <=> 16 Orthophosphate + 16 ADP + 8 Oxidized ferredoxin + 2 Ammonia + Hydrogen (R05185, EC 1.18.6.1). Catalysed by nitrogenase molybdenum-iron protein alpha chain: nifD (NG743_06750); nitrogenase molybdenum-iron protein beta chain: nifK (NG743_06870).
Acetate <=> Acetyl phosphate. ATP + Acetate <=> ADP + Acetyl phosphate (R00315, EC 2.7.2.1). Catalysed by acetate kinase: NG743_23175.
Acetate <=> Acetyl-CoA. ATP + Acetate + CoA <=> AMP + Diphosphate + Acetyl-CoA (R00235, EC 6.2.1.1). Catalysed by acetyl-CoA synthetase: acs (NG743_09600).
Pyridoxine phosphate <=> Pyridoxal phosphate. Pyridoxine phosphate + Oxygen <=> Hydrogen peroxide + Pyridoxal phosphate (R00278, EC 1.4.3.5). Catalysed by pyridoxamine 5'-phosphate oxidase: pdxH (NG743_24735).
Thiamin monophosphate <=> Thiamine. Thiamin monophosphate + H2O <=> Thiamine + Orthophosphate (R02135, EC 3.1.3.1, 3.1.3.100). Catalysed by alkaline phosphatase: NG743_00730; ribosome biogenesis GTPase / thiamine phosphate phosphatase: rsgA (NG743_21775).
UDP-N-acetyl-alpha-D-glucosamine <=> UDP-2-acetamido-2,6-dideoxy-beta-L-arabino-hexos-4-ulose. UDP-N-acetyl-alpha-D-glucosamine <=> UDP-2-acetamido-2,6-dideoxy-beta-L-arabino-hexos-4-ulose + H2O (R09697, EC 4.2.1.115). Catalysed by UDP-N-acetylglucosamine 4,6-dehydratase: pseB (NG743_17085).
2-trans,6-trans-Farnesal <=> Farnesoic acid. 2-trans,6-trans-Farnesal + NAD+ + H2O <=> Farnesoic acid + NADH + H+ (R08146, EC 1.2.1.3). Catalysed by aldehyde dehydrogenase (NAD+): NG743_03495.
5-Amino-6-(1-D-ribitylamino)uracil <=> 5-Amino-5-(4-hydroxybenzyl)-6-(D-ribitylimino)-5,6-dihydrouracil. 5-Amino-6-(1-D-ribitylamino)uracil + L-Tyrosine + S-Adenosyl-L-methionine <=> 5-Amino-5-(4-hydroxybenzyl)-6-(D-ribitylimino)-5,6-dihydrouracil + Iminoglycine + L-Methionine + 5'-Deoxyadenosine (R12161, EC 2.5.1.147). Catalysed by 5-amino-6-(D-ribitylamino)uracil---L-tyrosine 4-hydroxyphenyl transferase: cofH (NG743_18275).
7,8-Diaminononanoate <=> Dethiobiotin. ATP + 7,8-Diaminononanoate + CO2 <=> ADP + Orthophosphate + Dethiobiotin (R03182, EC 6.3.3.3). Catalysed by dethiobiotin synthetase: bioD.
L-Threonine <=> 2-Oxobutanoate. L-Threonine <=> 2-Oxobutanoate + Ammonia (R00996, EC 4.3.1.19). Catalysed by threonine dehydratase: ilvA (NG743_25020).
dTMP <=> dTDP. ATP + dTMP <=> ADP + dTDP (R02094, EC 2.7.4.9). Catalysed by dTMP kinase: tmk (NG743_18520).
dTDP <=> dTTP. ATP + dTDP <=> ADP + dTTP (R02093, EC 2.7.4.6). Catalysed by nucleoside-diphosphate kinase: ndk.
Pseudaminic acid <=> CMP-pseudaminic acid. Pseudaminic acid + CTP <=> CMP-pseudaminic acid + Diphosphate (R09843, EC 2.7.7.81). Catalysed by pseudaminic acid cytidylyltransferase: pseF (NG743_17065).
(2R)-O-Phospho-3-sulfolactate <=> (2R)-3-Sulfolactate. (2R)-O-Phospho-3-sulfolactate + H2O <=> (2R)-3-Sulfolactate + Orthophosphate (R05789, EC 3.1.3.71). Catalysed by 2-phosphosulfolactate phosphatase: NG743_12025.
Sedoheptulose 7-phosphate <=> D-glycero-beta-D-manno-Heptose 7-phosphate (R05645, EC 5.3.1.28). Catalysed by D-sedoheptulose 7-phosphate isomerase: NG743_22390.
D-glycero-beta-D-manno-Heptose 1,7-bisphosphate <=> D-glycero-beta-D-manno-Heptose 1-phosphate. D-glycero-beta-D-manno-Heptose 1,7-bisphosphate + H2O <=> D-glycero-beta-D-manno-Heptose 1-phosphate + Orthophosphate (R05647, EC 3.1.3.82). Catalysed by D-glycero-D-manno-heptose 1,7-bisphosphate phosphatase: gmhB.
L-Tyrosine <=> 3-(4-Hydroxyphenyl)pyruvate. L-Tyrosine + 2-Oxoglutarate <=> 3-(4-Hydroxyphenyl)pyruvate + L-Glutamate (R00734, EC 2.6.1.1). Catalysed by aspartate aminotransferase: NG743_26380.
3-(4-Hydroxyphenyl)pyruvate <=> Homogentisate. 3-(4-Hydroxyphenyl)pyruvate + Oxygen <=> Homogentisate + CO2 (R02521, EC 1.13.11.27). Catalysed by 4-hydroxyphenylpyruvate dioxygenase: hppD (NG743_05640).
(R)-Pantoate + beta-Alanine <=> Pantothenate. ATP + (R)-Pantoate + beta-Alanine <=> AMP + Diphosphate + Pantothenate (R02473, EC 6.3.2.1). Catalysed by pantoate ligase / CMP/dCMP kinase: NG743_03055.
O-Phospho-L-homoserine <=> L-Threonine. O-Phospho-L-homoserine + H2O <=> L-Threonine + Orthophosphate (R01466, EC 4.2.3.1). Catalysed by threonine synthase: thrC (NG743_03845), thrC (NG743_08345).
GTP <=> (8S)-3',8-Cyclo-7,8-dihydroguanosine 5'-triphosphate. GTP + S-Adenosyl-L-methionine + Reduced acceptor <=> (8S)-3',8-Cyclo-7,8-dihydroguanosine 5'-triphosphate + 5'-Deoxyadenosine + L-Methionine + Acceptor (R09394, EC 4.1.99.22). Catalysed by GTP 3',8-cyclase: moaA (NG743_24565).
(8S)-3',8-Cyclo-7,8-dihydroguanosine 5'-triphosphate <=> Precursor Z. (8S)-3',8-Cyclo-7,8-dihydroguanosine 5'-triphosphate + H2O <=> Precursor Z + Diphosphate (R11372, EC 4.6.1.17). Catalysed by cyclic pyranopterin monophosphate synthase: moaC (NG743_16355).
Molybdopterin <=> Adenylated molybdopterin. ATP + Molybdopterin <=> Diphosphate + Adenylated molybdopterin (R09726, EC 2.7.7.75). Catalysed by molybdopterin adenylyltransferase: NG743_00720.
L-Serine <=> Pyruvate. L-Serine <=> Pyruvate + Ammonia (R00220, EC 4.3.1.19). Catalysed by threonine dehydratase: ilvA.
3-Aminopropanal <=> beta-Alanine. 3-Aminopropanal + NAD+ + H2O <=> beta-Alanine + NADH + H+ (R00904, EC 1.2.1.3). Catalysed by aldehyde dehydrogenase (NAD+): NG743_03495.
D-Glucose 1-phosphate <=> CDP-glucose. CTP + D-Glucose 1-phosphate <=> Diphosphate + CDP-glucose (R00956, EC 2.7.7.33). Catalysed by glucose-1-phosphate cytidylyltransferase: rfbF (NG743_11830).
CDP-3,6-dideoxy-D-glucose <=> CDP-3,6-dideoxy-D-mannose (R04266, EC 5.1.3.10). Catalysed by CDP-paratose 2-epimerase: NG743_12995.
L-Histidine <=> Hercynine. L-Histidine + 3 S-Adenosyl-L-methionine + H+ <=> Hercynine + 3 S-Adenosyl-L-homocysteine (R01169, EC 2.1.1.44). Catalysed by L-histidine Nalpha-methyltransferase: egtD (NG743_01595).
Decaprenol phosphate + UDP-N-acetyl-D-glucosamine <=> GlcNAc-pyrophosphoryldecaprenol. UDP-N-acetyl-D-glucosamine + Decaprenol phosphate <=> UMP + GlcNAc-pyrophosphoryldecaprenol (R12075, EC 2.7.8.35). Catalysed by UDP-GlcNAc:undecaprenyl-phosphate/decaprenyl-phosphate GlcNAc-1-phosphate transferase: NG743_08365.
GDP-mannose <=> GDP-4-dehydro-6-deoxy-D-mannose. GDP-mannose <=> GDP-4-dehydro-6-deoxy-D-mannose + H2O (R00888, EC 4.2.1.47). Catalysed by GDPmannose 4,6-dehydratase: gmd (NG743_10655).
L-Arginine <=> Agmatine. L-Arginine <=> Agmatine + CO2 (R00566, EC 4.1.1.19). Catalysed by arginine decarboxylase: speA (NG743_24715).
N4-Acetylaminobutanal <=> 4-Acetamidobutanoate. N4-Acetylaminobutanal + NAD+ + H2O <=> 4-Acetamidobutanoate + NADH + H+ (R05050, EC 1.2.1.3). Catalysed by aldehyde dehydrogenase (NAD+): NG743_03495.
UDP-alpha-D-galactose <=> UDP-glucose. UDP-glucose <=> UDP-alpha-D-galactose (R00291, EC 5.1.3.2). Catalysed by UDP-glucose 4-epimerase: galE (NG743_11420).
2,5-Dioxopentanoate <=> 2-Oxoglutarate. 2,5-Dioxopentanoate + NADP+ + H2O <=> 2-Oxoglutarate + NADPH + H+ (R00264, EC 1.2.1.3). Catalysed by aldehyde dehydrogenase (NAD+): NG743_03495.
(S)-1-Pyrroline-5-carboxylate <=> L-Proline. L-Proline + NAD+ <=> (S)-1-Pyrroline-5-carboxylate + NADH + H+ (R01248, EC 1.5.1.2). Catalysed by pyrroline-5-carboxylate reductase: proC.
4-Amino-5-hydroxymethyl-2-methylpyrimidine <=> 4-Amino-2-methyl-5-(phosphooxymethyl)pyrimidine. ATP + 4-Amino-5-hydroxymethyl-2-methylpyrimidine <=> ADP + 4-Amino-2-methyl-5-(phosphooxymethyl)pyrimidine (R03471, EC 2.7.1.49). Catalysed by hydroxymethylpyrimidine/phosphomethylpyrimidine kinase: thiD.
1,6-Anhydro-N-acetyl-beta-muramate <=> N-Acetylmuramic acid 6-phosphate. ATP + 1,6-Anhydro-N-acetyl-beta-muramate + H2O <=> ADP + N-Acetylmuramic acid 6-phosphate (R12755, EC 2.7.1.170). Catalysed by anhydro-N-acetylmuramic acid kinase: NG743_20565.
3-Phospho-D-glycerate <=> 3-Phosphonooxypyruvate. 3-Phospho-D-glycerate + NAD+ <=> 3-Phosphonooxypyruvate + NADH + H+ (R01513, EC 1.1.1.95). Catalysed by D-3-phosphoglycerate dehydrogenase / 2-oxoglutarate reductase: serA (NG743_07215).
Succinate semialdehyde <=> Succinate. Succinate semialdehyde + NAD+ + H2O <=> Succinate + NADH + H+ (R00713, EC 1.2.1.16). Catalysed by succinate-semialdehyde dehydrogenase / glutarate-semialdehyde dehydrogenase: NG743_15445.
Succinate semialdehyde <=> Succinate. Succinate semialdehyde + NADP+ + H2O <=> Succinate + NADPH + H+ (R00714, EC 1.2.1.16, 1.2.1.79). Catalysed by succinate-semialdehyde dehydrogenase / glutarate-semialdehyde dehydrogenase: NG743_15445.
L-Arogenate <=> L-Tyrosine. L-Arogenate + NADP+ <=> L-Tyrosine + CO2 + NADPH + H+ (R00733, EC 1.3.1.78). Catalysed by arogenate dehydrogenase (NADP+): NG743_08335.
L-Arogenate <=> L-Phenylalanine. L-Arogenate <=> L-Phenylalanine + H2O + CO2 (R00691, EC 4.2.1.51). Catalysed by prephenate dehydratase: pheA.
UDP-glucose <=> UDP-6-sulfoquinovose. UDP-glucose + Sulfite <=> UDP-6-sulfoquinovose + H2O (R05775, EC 3.13.1.1). Catalysed by UDP-sulfoquinovose synthase: NG743_09055.
N-Acylsphingosine <=> Glucosylceramide. UDP-glucose + N-Acylsphingosine <=> UDP + Glucosylceramide (R01497, EC 2.4.1.80). Catalysed by ceramide glucosyltransferase: hpnI (NG743_23740).
gamma-L-Glutamyl-L-cysteine <=> Glutathione. ATP + gamma-L-Glutamyl-L-cysteine + Glycine <=> ADP + Orthophosphate + Glutathione (R00497, EC 6.3.2.3). Catalysed by glutathione synthase: gshB (NG743_04285).
Starch <=> D-Glucose 1-phosphate. Starch + Orthophosphate <=> Amylose + D-Glucose 1-phosphate (R02111, EC 2.4.1.1). Catalysed by glycogen phosphorylase: glgP (NG743_13085); 4-alpha-glucanotransferase: malQ (NG743_01240).
UDP-N-acetyl-alpha-D-glucosamine <=> UDP-N-acetyl-D-mannosamine (R00420, EC 5.1.3.14). Catalysed by UDP-N-acetylglucosamine 2-epimerase (non-hydrolysing): wecB (NG743_16780).
Hexadecanoic acid <=> Palmitoyl-CoA. ATP + Hexadecanoic acid + CoA <=> AMP + Palmitoyl-CoA + Diphosphate (R01280, EC 6.2.1.3). Catalysed by long-chain-fatty-acid---CoA ligase: NG743_16230.
Ubiquinone + NADH + H+ => Ubiquinol + NAD+. Ubiquinone + NADH + H+ + 4 H+ <=> Ubiquinol + NAD+ + 4 H+ (R11945, EC 7.1.1.2). Catalysed by NAD(P)H-quinone oxidoreductase subunit 1: nuoH (NG743_17790); NAD(P)H-quinone oxidoreductase subunit 4: NG743_22905; NAD(P)H-quinone oxidoreductase subunit 4L: nuoK (NG743_17775); NAD(P)H-quinone oxidoreductase subunit 5: NG743_00030, NG743_22910; NAD(P)H-quinone oxidoreductase subunit 6: NG743_17780; NAD(P)H-quinone oxidoreductase subunit I: ndhI (NG743_17785); bidirectional [NiFe] hydrogenase diaphorase subunit: hoxE (NG743_05415).
Plastoquinone + H2O => Plastoquinol + Oxygen. 2 H2O + 2 Plastoquinone + 4 hn <=> Oxygen + 2 Plastoquinol (R09503, EC 1.10.3.9). Catalysed by photosystem II P680 reaction center D1 protein: psbA (NG743_03655), psbA (NG743_04095), psbA (NG743_07080), psbA (NG743_08020), psbA (NG743_08025); photosystem II P680 reaction center D2 protein: psbD (NG743_15665), psbD (NG743_17930).
Reduced plastocyanin + Oxidized ferredoxin => Oxidized plastocyanin + Reduced ferredoxin. Reduced plastocyanin + Oxidized ferredoxin + hn <=> Oxidized plastocyanin + Reduced ferredoxin (R09542, EC 1.97.1.12). Catalysed by photosystem I P700 chlorophyll a apoprotein A1: psaA (NG743_23950); photosystem I P700 chlorophyll a apoprotein A2: psaB (NG743_23945); photosystem I iron-sulfur center: psaC (NG743_17745).
2-Oxoadipate <=> Glutaryl-CoA. 2-Oxoadipate + CoA + NAD+ <=> Glutaryl-CoA + CO2 + NADH + H+ (R01933, EC 1.2.1.-). Catalysed by dihydrolipoyl dehydrogenase: lpdA.
Malonyl-[acyl-carrier protein] + Hexadecanoyl-[acp] <=> 3-Oxostearoyl-[acp]. Hexadecanoyl-[acp] + Malonyl-[acyl-carrier protein] <=> 3-Oxostearoyl-[acp] + Acyl-carrier protein + CO2 (R07762, EC 2.3.1.179). Catalysed by 3-oxoacyl-[acyl-carrier-protein] synthase II: fabF, NG743_17915.
3-Oxostearoyl-[acp] <=> (3R)-3-Hydroxyoctadecanoyl-[acyl-carrier protein]. 3-Oxostearoyl-[acp] + NADPH + H+ <=> (3R)-3-Hydroxyoctadecanoyl-[acyl-carrier protein] + NADP+ (R07763, EC 1.1.1.100). Catalysed by 3-oxoacyl-[acyl-carrier protein] reductase: fabG, NG743_14030, NG743_20790, NG743_22465.
(3R)-3-Hydroxyoctadecanoyl-[acyl-carrier protein] <=> (2E)-Octadecenoyl-[acp]. (3R)-3-Hydroxyoctadecanoyl-[acyl-carrier protein] <=> (2E)-Octadecenoyl-[acp] + H2O (R07764, EC 2.3.1.-, 4.2.1.-). Catalysed by 3-hydroxyacyl-[acyl-carrier-protein] dehydratase: fabZ.
(2E)-Octadecenoyl-[acp] <=> Octadecanoyl-[acyl-carrier protein]. (2E)-Octadecenoyl-[acp] + NADH + H+ <=> Octadecanoyl-[acyl-carrier protein] + NAD+ (R07765, EC 1.3.1.9). Catalysed by enoyl-[acyl-carrier protein] reductase I: fabI.
Retinol <=> Retinal. Retinol + NAD+ <=> Retinal + NADH + H+ (R02124, EC 1.1.1.1). Catalysed by S-(hydroxymethyl)glutathione dehydrogenase / alcohol dehydrogenase: NG743_15870.
2,5-Dichloro-4-oxohex-2-enedioate <=> 2,5-Dichloro-carboxymethylenebut-2-en-4-olide. 2,5-Dichloro-carboxymethylenebut-2-en-4-olide + H2O <=> 2,5-Dichloro-4-oxohex-2-enedioate (R06835, EC 3.1.1.45). Catalysed by carboxymethylenebutenolidase: NG743_03375.
L-Glutamate <=> L-Glutamine. L-Glutamine + H2O <=> L-Glutamate + Ammonia (R00256, EC 3.5.1.2, 6.3.5.5). Catalysed by glutaminase: NG743_23965; carbamoyl-phosphate synthase large subunit: carB; carbamoyl-phosphate synthase small subunit: carA; phosphoribosylformylglycinamidine synthase subunit PurQ / glutaminase: purQ.
L-Glutamate <=> D-Glutamate (R00260, EC 5.1.1.3). Catalysed by glutamate racemase: murI (NG743_19035).
L-Glutamate <=> (S)-1-Pyrroline-5-carboxylate. (S)-1-Pyrroline-5-carboxylate + NAD+ + 2 H2O <=> L-Glutamate + NADH + H+ (R00707, EC 1.2.1.88). Catalysed by RHH-type transcriptional regulator, proline utilization regulon repressor / proline dehydrogenase / delta 1-pyrroline-5-carboxylate dehydrogenase: pruA.
(4R)-4-Hydroxy-2-oxoglutarate <=> L-erythro-4-Hydroxyglutamate. L-erythro-4-Hydroxyglutamate + 2-Oxoglutarate <=> (4R)-4-Hydroxy-2-oxoglutarate + L-Glutamate (R05052, EC 2.6.1.1). Catalysed by aspartate aminotransferase: NG743_26380.
L-erythro-4-Hydroxyglutamate <=> L-1-Pyrroline-3-hydroxy-5-carboxylate. L-1-Pyrroline-3-hydroxy-5-carboxylate + NAD+ + 2 H2O <=> L-erythro-4-Hydroxyglutamate + NADH + H+ (R04444, EC 1.2.1.88). Catalysed by RHH-type transcriptional regulator, proline utilization regulon repressor / proline dehydrogenase / delta 1-pyrroline-5-carboxylate dehydrogenase: pruA.
L-erythro-4-Hydroxyglutamate <=> L-1-Pyrroline-3-hydroxy-5-carboxylate. L-1-Pyrroline-3-hydroxy-5-carboxylate + NADP+ + 2 H2O <=> L-erythro-4-Hydroxyglutamate + NADPH + H+ (R04445, EC 1.2.1.88). Catalysed by RHH-type transcriptional regulator, proline utilization regulon repressor / proline dehydrogenase / delta 1-pyrroline-5-carboxylate dehydrogenase: pruA.
L-erythro-4-Hydroxyglutamate <=> L-4-Hydroxyglutamate semialdehyde. L-erythro-4-Hydroxyglutamate + NADH + H+ <=> L-4-Hydroxyglutamate semialdehyde + NAD+ + H2O (R05051, EC 1.2.1.88). Catalysed by RHH-type transcriptional regulator, proline utilization regulon repressor / proline dehydrogenase / delta 1-pyrroline-5-carboxylate dehydrogenase: pruA.
Glyoxylate <=> Glycolate. Glycolate + Acceptor <=> Glyoxylate + Reduced acceptor (R00476, EC 1.1.99.14). Catalysed by glycolate dehydrogenase FAD-linked subunit: glcD.
L-Aspartate <=> N-Acetyl-L-aspartate. N-Acetyl-L-aspartate + H2O <=> Acetate + L-Aspartate (R00488, EC 3.5.1.15). Catalysed by aspartoacylase: NG743_11965.
Acetate <=> Acetyl adenylate. ATP + Acetate <=> Diphosphate + Acetyl adenylate (R00316, EC 6.2.1.1). Catalysed by acetyl-CoA synthetase: acs.
Acetyl adenylate <=> Acetyl-CoA. Acetyl adenylate + CoA <=> AMP + Acetyl-CoA (R00236, EC 6.2.1.1). Catalysed by acetyl-CoA synthetase: acs.
Acetaldehyde <=> Acetate. Acetaldehyde + NAD+ + H2O <=> Acetate + NADH + H+ (R00710, EC 1.2.1.3). Catalysed by aldehyde dehydrogenase (NAD+): NG743_03495.
L-Cysteate <=> 3-Sulfopyruvate. L-Cysteate + 2-Oxoglutarate <=> 3-Sulfopyruvate + L-Glutamate (R02433, EC 2.6.1.1). Catalysed by aspartate aminotransferase: NG743_26380.
D-Alanine <=> D-Alanyl-D-alanine. ATP + 2 D-Alanine <=> ADP + Orthophosphate + D-Alanyl-D-alanine (R01150, EC 6.3.2.4). Catalysed by D-alanine-D-alanine ligase: NG743_21780.
3-Sulfinylpyruvate <=> 3-Sulfino-L-alanine. 3-Sulfino-L-alanine + 2-Oxoglutarate <=> 3-Sulfinylpyruvate + L-Glutamate (R02619, EC 2.6.1.1). Catalysed by aspartate aminotransferase: NG743_26380.
Mercaptopyruvate <=> L-Cysteine. L-Cysteine + 2-Oxoglutarate <=> Mercaptopyruvate + Glutamate (R00896, EC 2.6.1.1). Catalysed by aspartate aminotransferase: NG743_26380.
Methylglyoxal <=> Hydroxyacetone. Methylglyoxal + NADPH + H+ <=> Hydroxyacetone + NADP+ (R02528, EC 1.1.1.-). Catalysed by NADP-dependent alcohol dehydrogenase: NG743_14475.
Phosphoenolpyruvate <=> Pyruvate. Nucleoside triphosphate + Pyruvate <=> NDP + Phosphoenolpyruvate (R02320, EC 2.7.1.40). Catalysed by pyruvate kinase: NG743_07935, pyk.
Oxaloacetate <=> L-Aspartate. L-Aspartate + H2O + Oxygen <=> Oxaloacetate + Ammonia + Hydrogen peroxide (R00357, EC 1.4.3.16). Catalysed by L-aspartate oxidase: nadB.
2-Oxoglutarate <=> Succinyl-CoA. 2-Oxoglutarate + CoA + NAD+ <=> Succinyl-CoA + CO2 + NADH + H+ (R08549, EC 1.2.1.105). Catalysed by dihydrolipoyl dehydrogenase: lpdA.
D-Glutamate <=> D-Glutamine. D-Glutamine + H2O <=> D-Glutamate + Ammonia (R01579, EC 3.5.1.2). Catalysed by glutaminase: NG743_23965; phosphoribosylformylglycinamidine synthase subunit PurQ / glutaminase: purQ.
trans,trans-Farnesyl diphosphate <=> Squalene. 2 trans,trans-Farnesyl diphosphate + NADPH + H+ <=> Squalene + 2 Diphosphate + NADP+ (R06223, EC 2.5.1.21). Catalysed by farnesyl-diphosphate farnesyltransferase: NG743_23695.
trans,trans-Farnesyl diphosphate <=> (1E,4S,5E,7R)-Germacra-1(10),5-dien-11-ol. trans,trans-Farnesyl diphosphate + H2O <=> (1E,4S,5E,7R)-Germacra-1(10),5-dien-11-ol + Diphosphate (R07647, EC 4.2.3.22). Catalysed by germacradienol/geosmin synthase: NG743_19380.
(S)-Methylmalonate semialdehyde <=> Methylmalonate. (S)-Methylmalonate semialdehyde + NAD+ + H2O <=> Methylmalonate + NADH + H+ (R03869, EC 1.2.1.3). Catalysed by aldehyde dehydrogenase (NAD+): NG743_03495.
Phenylpyruvate <=> 2-Hydroxyphenylacetate. Phenylpyruvate + Oxygen <=> 2-Hydroxyphenylacetate + CO2 (R01372, EC 1.13.11.27). Catalysed by 4-hydroxyphenylpyruvate dioxygenase: hppD.
2-Phenylacetamide <=> Phenylacetic acid. 2-Phenylacetamide + H2O <=> Phenylacetic acid + Ammonia (R02540, EC 3.5.1.4). Catalysed by amidase: NG743_05870.
Itaconate <=> Itaconyl-CoA. ATP + Itaconate + CoA <=> ADP + Orthophosphate + Itaconyl-CoA (R02404, EC 6.2.1.5). Catalysed by succinyl-CoA synthetase alpha subunit: NG743_05530; succinyl-CoA synthetase beta subunit: NG743_05535.
D-Fructose 6-phosphate <=> D-Fructose 1,6-bisphosphate. Diphosphate + D-Fructose 6-phosphate <=> Orthophosphate + D-Fructose 1,6-bisphosphate (R00764, EC 2.7.1.90). Catalysed by ATP-dependent phosphofructokinase / diphosphate-dependent phosphofructokinase: NG743_15565.
GTP <=> Guanosine 3'-diphosphate 5'-triphosphate. ATP + GTP <=> AMP + Guanosine 3'-diphosphate 5'-triphosphate (R00429, EC 2.7.6.5). Catalysed by GTP diphosphokinase / guanosine-3',5'-bis(diphosphate) 3'-diphosphatase: NG743_19610.
Guanosine 3',5'-bis(diphosphate) <=> GDP. Guanosine 3',5'-bis(diphosphate) + H2O <=> GDP + Diphosphate (R00336, EC 3.1.7.2). Catalysed by GTP diphosphokinase / guanosine-3',5'-bis(diphosphate) 3'-diphosphatase: NG743_19610.
GDP <=> GTP. GTP + Pyruvate <=> GDP + Phosphoenolpyruvate (R00430, EC 2.7.1.40). Catalysed by pyruvate kinase: NG743_07935, pyk.
Xanthosine 5'-phosphate <=> Xanthosine. Xanthosine 5'-phosphate + H2O <=> Xanthosine + Orthophosphate (R02719, EC 3.1.3.5). Catalysed by 5'/3'-nucleotidase: surE.
GTP <=> dGTP. dGTP + Thioredoxin disulfide + H2O <=> GTP + Thioredoxin (R02020, EC 1.17.4.2). Catalysed by ribonucleotide reductase, class II: NG743_22100.
dGTP <=> dGMP. dGTP + H2O <=> dGMP + Diphosphate (R01855, EC 3.6.1.-). Catalysed by XTP/dITP diphosphohydrolase: rdgB (NG743_20480).
Deoxyguanosine <=> dGMP. dGMP + H2O <=> Deoxyguanosine + Orthophosphate (R01968, EC 3.1.3.5). Catalysed by 5'/3'-nucleotidase: surE.
Tetrahydrofolate <=> 10-Formyltetrahydrofolate. 10-Formyltetrahydrofolate + H2O <=> Formate + Tetrahydrofolate (R00944, EC 3.5.1.10). Catalysed by formyltetrahydrofolate deformylase: purU (NG743_16360).
Tetrahydrofolate <=> 10-Formyltetrahydrofolate. L-Methionyl-tRNA + 10-Formyltetrahydrofolate <=> Tetrahydrofolate + N-Formylmethionyl-tRNA (R03940, EC 2.1.2.9). Catalysed by methionyl-tRNA formyltransferase: fmt (NG743_17735).
Tetrahydrofolate <=> 5,10-Methenyltetrahydrofolate. 5'-Phosphoribosylglycinamide + 5,10-Methenyltetrahydrofolate + H2O <=> 5'-Phosphoribosyl-N-formylglycinamide + Tetrahydrofolate (R04326, EC 2.1.2.2). Catalysed by phosphoribosylglycinamide formyltransferase 1: purN.
Adenosine <=> Adenine. Adenosine + Orthophosphate <=> Adenine + alpha-D-Ribose 1-phosphate (R01561, EC 2.4.2.1). Catalysed by purine-nucleoside/S-methyl-5'-thioadenosine phosphorylase / adenosine deaminase: pgeF.
AMP <=> Adenine. AMP + Diphosphate <=> Adenine + 5-Phospho-alpha-D-ribose 1-diphosphate (R00190, EC 2.4.2.7). Catalysed by adenine phosphoribosyltransferase: NG743_07870.
ATP <=> dATP. dATP + Thioredoxin disulfide + H2O <=> ATP + Thioredoxin (R02014, EC 1.17.4.2). Catalysed by ribonucleotide reductase, class II: NG743_22100.
dATP <=> dADP. dATP + Pyruvate <=> dADP + Phosphoenolpyruvate (R01138, EC 2.7.1.40). Catalysed by pyruvate kinase: NG743_07935, pyk.
dADP <=> dAMP. ATP + dAMP <=> ADP + dADP (R01547, EC 2.7.4.3). Catalysed by adenylate kinase: NG743_22955.
dAMP <=> Deoxyadenosine. dAMP + H2O <=> Deoxyadenosine + Orthophosphate (R02088, EC 3.1.3.5). Catalysed by 5'/3'-nucleotidase: surE.
Methanesulfonic acid <=> Sulfite. Methanesulfonic acid + Reduced FMN + Oxygen <=> FMN + Sulfite + H2O + Formaldehyde (R10206, EC 1.14.14.34, 1.14.14.5). Catalysed by FMN reductase: ssuE (NG743_25740); alkanesulfonate monooxygenase: ssuD (NG743_25735).
Phytyl diphosphate <=> Geranylgeranyl diphosphate. Geranylgeranyl diphosphate + 3 H+ + 3 NADPH <=> Phytyl diphosphate + 3 NADP+ (R02063, EC 1.3.1.83). Catalysed by geranylgeranyl diphosphate/geranylgeranyl-bacteriochlorophyllide a reductase: chlP (NG743_16125).
1-(5'-Phosphoribosyl)-5-amino-4-imidazolecarboxamide <=> 5-Amino-4-imidazolecarboxyamide. 1-(5'-Phosphoribosyl)-5-amino-4-imidazolecarboxamide + Diphosphate <=> 5-Amino-4-imidazolecarboxyamide + 5-Phospho-alpha-D-ribose 1-diphosphate (R04378, EC 2.4.2.7). Catalysed by adenine phosphoribosyltransferase: NG743_07870.
Dimethylallyl diphosphate <=> tRNA containing 6-isopentenyladenosine. Dimethylallyl diphosphate + tRNA adenine <=> Diphosphate + tRNA containing 6-isopentenyladenosine (R01122, EC 2.5.1.75). Catalysed by tRNA dimethylallyltransferase: miaA (NG743_25830).
D-Fructose 1-phosphate <=> Glycerone phosphate. D-Fructose 1-phosphate <=> Glycerone phosphate + D-Glyceraldehyde (R02568, EC 4.1.2.13). Catalysed by fructose-bisphosphate aldolase, class II: fba.
beta-D-Glucose <=> beta-D-Glucose 6-phosphate. ATP + beta-D-Glucose <=> ADP + beta-D-Glucose 6-phosphate (R01600, EC 2.7.1.2). Catalysed by glucokinase: NG743_26415.
CMP <=> Cytidine. CMP + H2O <=> Cytidine + Orthophosphate (R00511, EC 3.1.3.5). Catalysed by 5'/3'-nucleotidase: surE.
CDP <=> CMP. ATP + CMP <=> ADP + CDP (R00512, EC 2.7.4.25). Catalysed by pantoate ligase / CMP/dCMP kinase: NG743_03055.
CTP <=> dCTP. dCTP + Thioredoxin disulfide + H2O <=> CTP + Thioredoxin (R02022, EC 1.17.4.2). Catalysed by ribonucleotide reductase, class II: NG743_22100.
dCTP <=> dUTP. dCTP + H2O <=> dUTP + Ammonia (R02325, EC 3.5.4.13). Catalysed by dCTP deaminase: dcd (NG743_03760).
dUTP <=> UTP. dUTP + Thioredoxin disulfide + H2O <=> UTP + Thioredoxin (R02023, EC 1.17.4.2). Catalysed by ribonucleotide reductase, class II: NG743_22100.
dUDP <=> dUMP. ATP + dUMP <=> ADP + dUDP (R02098, EC 2.7.4.9). Catalysed by dTMP kinase: tmk.
L-Serine <=> 5,10-Methylenetetrahydromethanopterin. L-Serine + 5,6,7,8-Tetrahydromethanopterin <=> 5,10-Methylenetetrahydromethanopterin + Glycine + H2O (R09099, EC 2.1.2.1). Catalysed by glycine hydroxymethyltransferase: NG743_04140.
